One subsystem of AGORA2 Enterococcus raffinosus NBRC 100492, a genome-scale metabolic model of Enterococcus raffinosus NBRC 100492, version 2.01: 26 reactions and 14 genes.

- Adenosyl cobyrinate diamide + 4 ATP + 4 L-glutamine + 4 H2O => adenosyl-cobyric acid + 4 ADP + 4 L-glutamate + 4 H+ + 4 phosphate in the cytosol. adenosylcobyric acid synthase (glutamine-hydrolysing) (EC 6.3.5.10), encoded by ER1_RS08215.
- adenosyl-cobyric acid + 1-Aminopropan-2-ol + ATP => Adenosyl cobinamide + ADP + H+ + phosphate in the cytosol. adenosylcobinamide-phosphate synthase (EC 6.3.1.10), encoded by ER1_RS08295.
- Adenosyl cobinamide + ATP => Adenosyl cobinamide phosphate + ADP + H+ in the cytosol. Adenosyl cobinamide kinase (EC 2.7.1.156), encoded by ER1_RS08190.
- Adenosyl cobinamide phosphate + GTP + H+ => Adenosine-GDP-cobinamide + Diphosphate in the cytosol. Adenosyl cobinamide phosphate guanyltransferase (EC 2.7.1.156), encoded by ER1_RS08190.
- Adenosine-GDP-cobinamide + N1-(alpha-D-ribosyl)-5,6-dimethylbenzimidazole => Adenosylcobalamin + GMP + H+ in the cytosol. Adenosylcobalamin 5-phosphate synthase (EC 3.1.3.73), encoded by ER1_RS08185.
- Adenosyl cobinamide + GTP => Adenosyl cobinamide phosphate + GDP + H+ in the cytosol. Adenosyl cobinamide kinase (GTP) (EC 2.7.1.156), encoded by ER1_RS08190.
- ATP + Cobinamide + H+ <=> Adenosyl cobinamide + triphosphate(5-) in the cytosol. Cobinamide adenyltransferase (EC 2.5.1.17), no gene assigned.
- adenosyl-cobyric acid + D-1-Aminopropan-2-ol O-phosphate + ATP => Adenosyl cobinamide phosphate + ADP + H+ + phosphate in the cytosol. adenosylcobinamide-phosphate synthase (EC 6.3.1.10), encoded by ER1_RS08295.
- 2 Cob(I)alamin + H+ + NAD+ <=> 2 Cob(II)alamin + NADH in the cytosol. NADH cobIIalamin oxidoreductase (EC 1.16.1.4), encoded by ER1_RS09930.
- S-Adenosyl-L-methionine + cobalt-precorrin 2 => S-Adenosyl-L-homocysteine + cobalt-precorrin 3 + H+ in the cytosol. precorrin-2 C20-methyltransferase (EC 2.1.1.130), encoded by ER1_RS08240.
- S-Adenosyl-L-methionine + Precorrin 1 <=> S-Adenosyl-L-homocysteine + dihydrosirohydrochlorin in the cytosol. S adenosyl L methionine precorrin 1 C methyltransferase, encoded by ER1_RS08250.
- S-Adenosyl-L-methionine + Uroporphyrinogen III <=> S-Adenosyl-L-homocysteine + H+ + Precorrin 1 in the cytosol. S adenosyl L methionine uroporphyrinogen III C methyltransferase, encoded by ER1_RS08250.
- S-Adenosyl-L-methionine + dihydrosirohydrochlorin => S-Adenosyl-L-homocysteine + H+ + Precorrin 3 A in the cytosol. precorrin-2 C20-methyltransferase (EC 2.1.1.130), encoded by ER1_RS08240.
- S-Adenosyl-L-methionine + cobalt-precorrin 3 => S-Adenosyl-L-homocysteine + cobalt-precorrin 4 in the cytosol. precorrin-3B C17-methyltransferase (EC 2.1.1.131), encoded by ER1_RS08260.
- S-Adenosyl-L-methionine + cobalt-precorrin 4 => S-Adenosyl-L-homocysteine + cobalt-precorrin 5 + H+ in the cytosol. precorrin-4 C11-methyltransferase (EC 2.1.1.133), encoded by ER1_RS08270.
- cobalt-precorrin 6 + H+ + NADPH => cobalt-dihydro-precorrin 6 + NADP+ in the cytosol. precorrin-6A reductase (EC 1.3.1.54), encoded by ER1_RS08255.
- 2 S-Adenosyl-L-methionine + cobalt-dihydro-precorrin 6 => 2 S-Adenosyl-L-homocysteine + CO2 + cobalt-precorrin 8 + H+ in the cytosol. precorrin-6Y C5,15-methyltransferase (decarboxylating) (EC 2.1.1.132), encoded by ER1_RS08275.
- cobalt-precorrin 8 <=> Cobyrinate in the cytosol. precorrin-8X methylmutase (EC 5.4.1.2), encoded by ER1_RS08290.
- 2 S-Adenosyl-L-methionine + Coproporphyrinogen III => 2 CO2 + 2 5-Deoxyadenosine + 2 L-methionine + Protoporphyrinogen IX in the cytosol. Oxygen Independent coproporphyrinogen-III oxidase (EC 1.3.99.22), no gene assigned.
- S-Adenosyl-L-methionine + Precorrin 3B => S-Adenosyl-L-homocysteine + 3 H+ + Precorrin 4 in the cytosol. precorrin-3B C17-methyltransferase (EC 2.1.1.131), encoded by ER1_RS08260.
- S-Adenosyl-L-methionine + Precorrin 4 => S-Adenosyl-L-homocysteine + H+ + Precorrin 5 in the cytosol. precorrin-4 C11-methyltransferase (EC 2.1.1.133), encoded by ER1_RS08270.
- H+ + NADPH + Precorrin 6A => NADP+ + Precorrin 6B in the cytosol. precorrin-6A reductase (EC 1.3.1.54), encoded by ER1_RS08255.
- 2 S-Adenosyl-L-methionine + Precorrin 6B => 2 S-Adenosyl-L-homocysteine + CO2 + 2 H+ + Precorrin 8 in the cytosol. precorrin-6Y C5,15-methyltransferase (decarboxylating) (EC 2.1.1.132), encoded by ER1_RS08275.
- H+ + Precorrin 8 => Hydrogenobyrinate in the cytosol. precorrin-8X methylmutase (EC 5.4.1.2), encoded by ER1_RS08290.
- N1-(5-Phospho-alpha-D-ribosyl)-5,6-dimethylbenzimidazole + H2O => phosphate + N1-(alpha-D-ribosyl)-5,6-dimethylbenzimidazole in the cytosol. alpha-ribazole 5-phosphate phosphatase (EC 3.1.3.-), encoded by ER1_RS08180.
- H+ + L-Threonine O-3-phosphate => D-1-Aminopropan-2-ol O-phosphate + CO2 in the cytosol. threonine-phosphate decarboxylase (EC 4.1.1.81), encoded by ER1_RS08310.

Genes: ER1_RS08190, ER1_RS08295, ER1_RS08215, ER1_RS08185, ER1_RS09930, ER1_RS08240, ER1_RS08260, ER1_RS08270, ER1_RS08275, ER1_RS08255, ER1_RS08290, ER1_RS08250, ER1_RS08180, ER1_RS08310

Subsystem: Vitamin B12 metabolism